Valine, leucine and isoleucine degradation in Beutenbergia cavernae DSM 12333
Subsystem of KBase model GCF_000023105.1, a genome-scale metabolic model of Beutenbergia cavernae DSM 12333. It holds 15 reactions and 11 genes.
The model file names no subsystems; reactions are grouped by the subsystem or pathway that their identifiers have in BiGG, VMH, KEGG or MetaCyc, so a group may be only a fragment of its pathway.

reaction | equation | compartment | EC | gene rule | PMID
rxn02933_c0: (2S,3S)-3-hydroxy-2-methylbutanoyl-CoA:NAD+ oxidoreductase | NAD + 2-methyl-3-hydroxy-butyryl-CoA <-> NADH + H+ + 2-Methylacetoacetyl-CoA | cytosol | 1.1.1.178, 1.1.1.35 | BCAV_RS09875 | -
rxn00676_c0: acetyl-CoA:propanoyl-CoA 2-C-acetyltransferase | Acetyl-CoA + Propionyl-CoA <-> CoA + 2-Methylacetoacetyl-CoA | cytosol | 2.3.1.16, 2.3.1.9 | BCAV_RS18060 and BCAV_RS19365 and BCAV_RS09880 | -
rxn01925_c0: 2-methylpropanoyl-CoA:enzyme N6-(dihydrolipoyl)lysine S-(2-methylpropanoyl)transferase | Dihydrolipoamide + Isobutyryl-CoA <-> CoA + S-(2-Methylpropionyl)-dihydrolipoamide | cytosol | 2.3.1.168 | BCAV_RS19405 and BCAV_RS08880 and BCAV_RS09385 | -
rxn01575_c0: L-Isoleucine:2-oxoglutarate aminotransferase | 2-Oxoglutarate + L-Isoleucine <-> L-Glutamate + 3MOP | cytosol | 2.6.1.42 | BCAV_RS07140 | -
rxn00903_c0: L-Valine:2-oxoglutarate aminotransferase | 2-Oxoglutarate + L-Valine <-> L-Glutamate + 3-Methyl-2-oxobutanoate | cytosol | 2.6.1.42, 2.6.1.6 | BCAV_RS07140 | -
rxn00806_c0: L-Leucine:2-oxoglutarate aminotransferase | 2-Oxoglutarate + L-Leucine <-> L-Glutamate + 4MOP | cytosol | 2.6.1.42, 2.6.1.6, 2.6.1.67 | BCAV_RS07140 | -
rxn00804_c0: L-leucine:NAD+ oxidoreductase(deaminating) | H2O + NAD + L-Leucine <-> NADH + NH3 + H+ + 4MOP | cytosol | 1.4.1.9 | BCAV_RS20575 | -
rxn01045_c0: L-Valine:NAD+ oxidoreductase(deaminating) | H2O + NAD + L-Valine <-> NADH + NH3 + H+ + 3-Methyl-2-oxobutanoate | cytosol | 1.4.1.-, 1.4.1.23, 1.4.1.9 | BCAV_RS20575 | -
rxn02949_c0: (S)-3-Hydroxyisobutyryl-CoA hydro-lyase | H2O + Methacrylyl-CoA <-> (S)-3-Hydroxyisobutyryl-CoA | cytosol | 4.2.1.17 | BCAV_RS09875 | -
rxn02934_c0: (2S,3S)-3-Hydroxy-2-methylbutanoyl-CoA hydro-liase | 2-methyl-3-hydroxy-butyryl-CoA <-> H2O + Tiglyl-CoA | cytosol | 4.2.1.17 | BCAV_RS09875 | -
rxn02866_c0: 3-Methylbutanoyl-CoA:(acceptor) 2,3-oxidoreductase | FADH2 + Dimethylacryloyl-CoA -> FAD + H+ + Isovaleryl-CoA | cytosol | 1.3.8.4, 1.3.99.10, 1.3.99.3 | BCAV_RS19390 | -
rxn06586_c0: 3-methylbutanoyl-CoA:enzyme N6-(dihydrolipoyl)lysine S-(3-methylbutanoyl)transferase | Dihydrolipoamide + Isovaleryl-CoA <-> CoA + S-(3-Methylbutanoyl)-dihydrolipoamide-E | cytosol | 2.3.1.168 | BCAV_RS08880 and BCAV_RS19405 and BCAV_RS09385 | -
rxn02889_c0: 3-Methylcrotonoyl-CoA:carbon-dioxide ligase (ADP-forming) | ATP + H2CO3 + Dimethylacryloyl-CoA <-> ADP + Phosphate + H+ + 3-Methylglutaconyl-CoA | cytosol | 6.4.1.4 | BCAV_RS19400 | -
rxn06335_c0: (S)-2-methylbutanoyl-CoA:enzyme N6-(dihydrolipoyl)lysine S-(2-methylbutanoyl)transferase | Dihydrolipoamide + 2-Methylbutyryl-CoA <-> CoA + S-(2-Methylbutanoyl)-dihydrolipoamide-E | cytosol | 2.3.1.168 | BCAV_RS08880 and BCAV_RS19405 and BCAV_RS09385 | -
rxn01504_c0: (S)-3-Hydroxy-3-methylglutaryl-CoA hydro-lyase (trans-3-methylglutaconyl-CoA-forming) | HMG-CoA -> H2O + 3-Methylglutaconyl-CoA | cytosol | 4.2.1.18 | - | -